beta-Alanine Metabolism (SMP0426683)

Organism: Campylobacter concisus 13826
Category: Metabolite Pathway / Metabolic
Propagated by homology from SMP0000915

Description
Beta-Alanine metabolism starts as a product of aspartate metabolism. Aspartate is decarboxylated by aspartate 1-decarboxylase, releasing carbon dioxide and beta-alanine. Beta-Alanine is then metabolized through a pantothenate synthease resulting in pantothenic acid. Pantothenic acid then undergoes phosphorylation through an ATP-driven pantothenate kinase, resulting in D-4-phosphopantothenate. Pantothenate, vitamin B5, is a precursor for synthesis of 4'-phosphopantetheine moiety of coenzyme A and acyl carrier protein. Plants and microorganisms can synthesize pantothenate de novo, but animals must obtain it from diet. Enzymes of beta-alanine metabolism are targets for anti-microbial drugs.